One subsystem of AGORA2 Clostridium sp Marseille P2538, a genome-scale metabolic model of Clostridium sp Marseille P2538, version 2.01: 4 reactions and 3 genes.

- Adenine + 5-Phospho-alpha-D-ribose 1-diphosphate → AMP + Diphosphate in the cytosol. Adenine Phosphoribosyltransferase (EC 2.4.2.7, 2.4.2.8), encoded by BN6689_RS11925.
- Guanine + 5-Phospho-alpha-D-ribose 1-diphosphate → GMP + Diphosphate in the cytosol. Guanine Phosphoribosyltransferase (EC 2.4.2.22, 2.4.2.7, 2.4.2.8), encoded by BN6689_RS01060.
- Hypoxanthine + 5-Phospho-alpha-D-ribose 1-diphosphate → IMP + Diphosphate in the cytosol. Hypoxanthine Phosphoribosyltransferase (Hypoxanthine) (EC 2.4.2.8), encoded by BN6689_RS01060.
- 5-Phospho-alpha-D-ribose 1-diphosphate + uracil → Diphosphate + UMP in the cytosol. uracil phosphoribosyltransferase (EC 2.4.2.9), encoded by BN6689_RS19255.

Genes: BN6689_RS11925, BN6689_RS01060, BN6689_RS19255

Subsystem: Nucleotide salvage pathway